A KEGG organism pathway
Organism: Burkholderia multivorans ATCC 17616 (JGI) (Prokaryotes > Bacteria > Betaproteobacteria > Burkholderia)
Genes are placed on KEGG's reference pathway by orthology. The organism may not use every step.

[Reaction sequence 1]
1. Pyruvate + Thiamin diphosphate => 2-(alpha-Hydroxyethyl)thiamine diphosphate. Pyruvate + Thiamin diphosphate <=> 2-(alpha-Hydroxyethyl)thiamine diphosphate + CO2 (R00014, EC 1.2.4.1). Catalysed by pyruvate dehydrogenase E1 component: Bmul_1133.
2. 2-(alpha-Hydroxyethyl)thiamine diphosphate + Enzyme N6-(lipoyl)lysine <=> [Dihydrolipoyllysine-residue acetyltransferase] S-acetyldihydrolipoyllysine + Thiamin diphosphate (R03270, EC 1.2.4.1). Catalysed by pyruvate dehydrogenase E1 component: Bmul_1133.
3. [Dihydrolipoyllysine-residue acetyltransferase] S-acetyldihydrolipoyllysine => Acetyl-CoA + Enzyme N6-(dihydrolipoyl)lysine. Acetyl-CoA + Enzyme N6-(dihydrolipoyl)lysine <=> CoA + [Dihydrolipoyllysine-residue acetyltransferase] S-acetyldihydrolipoyllysine (R02569, EC 2.3.1.12). Catalysed by pyruvate dehydrogenase E2 component (dihydrolipoyllysine-residue acetyltransferase): Bmul_1134, Bmul_1436.
  Alternative to steps 1-3: Pyruvate => Acetyl-CoA. Pyruvate + CoA + NAD+ <=> Acetyl-CoA + CO2 + NADH + H+ (R00209, EC 1.2.1.104). Catalysed by pyruvate dehydrogenase E1 component: Bmul_1133; dihydrolipoyl dehydrogenase: Bmul_1745, Bmul_1135, Bmul_3949; pyruvate dehydrogenase E2 component (dihydrolipoyllysine-residue acetyltransferase): Bmul_1134, Bmul_1436.
4. Enzyme N6-(dihydrolipoyl)lysine <=> Enzyme N6-(lipoyl)lysine. Enzyme N6-(dihydrolipoyl)lysine + NAD+ <=> Enzyme N6-(lipoyl)lysine + NADH + H+ (R07618, EC 1.8.1.4). Catalysed by dihydrolipoyl dehydrogenase: Bmul_1745, Bmul_1135, Bmul_3949.

[Reaction sequence 2]
1. Octanoyl-[acp] => [Lipoyl-carrier protein E2]-N6-octanoyl-L-lysine. Octanoyl-[acp] + Lipoyl-carrier protein E2 <=> [Lipoyl-carrier protein E2]-N6-octanoyl-L-lysine + Acyl-carrier protein (R12427, EC 2.3.1.181). Catalysed by lipoyl(octanoyl) transferase: Bmul_0416.
2. [Lipoyl-carrier protein E2]-N6-octanoyl-L-lysine => Enzyme N6-(dihydrolipoyl)lysine. [Lipoyl-carrier protein E2]-N6-octanoyl-L-lysine + [Fe-S] cluster scaffold protein carrying a [4Fe-4S]2+ cluster + 2 S-Adenosyl-L-methionine + 2 Reduced [2Fe-2S] ferredoxin + 8 H+ <=> Enzyme N6-(dihydrolipoyl)lysine + [Fe-S] cluster scaffold protein + 2 Hydrogen sulfide + 4 Fe2+ + 2 L-Methionine + 2 5'-Deoxyadenosine + 2 Oxidized [2Fe-2S] ferredoxin (R12423, EC 2.8.1.8). Catalysed by lipoyl synthase: Bmul_0417, Bmul_1437.
3. From the substrate of step 1: Octanoyl-[acp] => [Glycine cleavage system H]-N6-octanoyl-L-lysine. Octanoyl-[acp] + Glycine cleavage system H <=> [Glycine cleavage system H]-N6-octanoyl-L-lysine + Acyl-carrier protein (R12428, EC 2.3.1.181). Catalysed by lipoyl(octanoyl) transferase: Bmul_0416.
4. [Glycine cleavage system H]-N6-octanoyl-L-lysine => Dihydrolipoylprotein. [Glycine cleavage system H]-N6-octanoyl-L-lysine + [Fe-S] cluster scaffold protein carrying a [4Fe-4S]2+ cluster + 2 S-Adenosyl-L-methionine + 2 Reduced [2Fe-2S] ferredoxin + 8 H+ <=> Dihydrolipoylprotein + [Fe-S] cluster scaffold protein + 2 Hydrogen sulfide + 4 Fe2+ + 2 L-Methionine + 2 5'-Deoxyadenosine + 2 Oxidized [2Fe-2S] ferredoxin (R12424, EC 2.8.1.8). Catalysed by lipoyl synthase: Bmul_0417, Bmul_1437.

[Reaction sequence 3]
1. Glycine + Lipoylprotein <=> [Protein]-S8-aminomethyldihydrolipoyllysine + CO2 (R03425, EC 1.4.4.2). Catalysed by glycine cleavage system P protein (glycine dehydrogenase): Bmul_0141.
2. [Protein]-S8-aminomethyldihydrolipoyllysine + Tetrahydrofolate <=> Dihydrolipoylprotein + 5,10-Methylenetetrahydrofolate + Ammonia (R04125, EC 2.1.2.10). Catalysed by glycine cleavage system T protein (aminomethyltransferase): Bmul_0143.
3. Dihydrolipoylprotein <=> Lipoylprotein. Dihydrolipoylprotein + NAD+ <=> Lipoylprotein + NADH + H+ (R03815, EC 1.8.1.4). Catalysed by dihydrolipoyl dehydrogenase: Bmul_1745, Bmul_1135, Bmul_3949.
4. From the substrate of step 2: Glycine + Tetrahydrofolate => Ammonia + 5,10-Methylenetetrahydrofolate. Glycine + Tetrahydrofolate + NAD+ <=> 5,10-Methylenetetrahydrofolate + Ammonia + CO2 + NADH + H+ (R01221, EC 1.4.1.27). Catalysed by glycine cleavage system P protein (glycine dehydrogenase): Bmul_0141; dihydrolipoyl dehydrogenase: Bmul_1745, Bmul_1135, Bmul_3949; glycine cleavage system T protein (aminomethyltransferase): Bmul_0143; glycine cleavage system H protein: Bmul_0142.

[Further reactions]
  2-Oxoglutarate + Thiamin diphosphate => 3-Carboxy-1-hydroxypropyl-ThPP. 2-Oxoglutarate + Thiamin diphosphate <=> 3-Carboxy-1-hydroxypropyl-ThPP + CO2 (R00621, EC 1.2.4.2). Catalysed by 2-oxoglutarate dehydrogenase E1 component: Bmul_1747.
  3-Carboxy-1-hydroxypropyl-ThPP + Enzyme N6-(lipoyl)lysine <=> [Dihydrolipoyllysine-residue succinyltransferase] S-succinyldihydrolipoyllysine + Thiamin diphosphate (R03316, EC 1.2.4.2). Catalysed by 2-oxoglutarate dehydrogenase E1 component: Bmul_1747.
  [Dihydrolipoyllysine-residue succinyltransferase] S-glutaryldihydrolipoyllysine => Enzyme N6-(dihydrolipoyl)lysine + Glutaryl-CoA. Glutaryl-CoA + Enzyme N6-(dihydrolipoyl)lysine <=> CoA + [Dihydrolipoyllysine-residue succinyltransferase] S-glutaryldihydrolipoyllysine (R02571, EC 2.3.1.61). Catalysed by 2-oxoglutarate dehydrogenase E2 component (dihydrolipoamide succinyltransferase): Bmul_1746.
  [Dihydrolipoyllysine-residue succinyltransferase] S-succinyldihydrolipoyllysine => Succinyl-CoA + Enzyme N6-(dihydrolipoyl)lysine. Succinyl-CoA + Enzyme N6-(dihydrolipoyl)lysine <=> CoA + [Dihydrolipoyllysine-residue succinyltransferase] S-succinyldihydrolipoyllysine (R02570, EC 2.3.1.61). Catalysed by 2-oxoglutarate dehydrogenase E2 component (dihydrolipoamide succinyltransferase): Bmul_1746.

Name of this pathway: Lipoic acid metabolism - Burkholderia multivorans ATCC 17616 (JGI)
KEGG pathway bmu00785
Class: Metabolism > Metabolism of cofactors and vitamins

[Modules complete in this genome]
  Glycine cleavage system (M00621)
  Pyruvate oxidation, pyruvate => acetyl-CoA (M00307)
  Lipoic acid biosynthesis, plants and bacteria, octanoyl-ACP => dihydrolipoyl-E2/H (M00881)
